AGORA2 Escherichia coli EC4196: Pyruvate metabolism
Organism: Escherichia coli EC4196
34 reactions and 66 genes.

reaction | equation | compartment | EC | gene rule | PMID
S-(2-Hydroxyacyl)glutathione hydrolase | H2O + S-(2-Hydroxyacyl)glutathione ⇌ 2-Hydroxy carboxylate + Reduced glutathione | cytosol | - | WP_000286494.1 | -
Lactoylglutathione Lyase | Reduced glutathione + methylglyoxal → (R)-S-lactoylglutathionate(1-) | cytosol | 4.4.1.5 | ECEC4196_RS15510 or WP_001237796.1 | -
Hydroxyacylglutathione Hydrolase | H2O + (R)-S-lactoylglutathionate(1-) → Reduced glutathione + H+ + D-lactate | cytosol | 3.1.2.6 | (WP_001052715.1 or ECEC4196_RS24510) or WP_000286494.1 | -
D-Lactate dehydrogenase irreversible | 2 Ferricytochrome c + D-lactate → 2 Ferrocytochrome C + 2 H+ + Pyruvate | cytosol | 1.1.2.4, 1.1.2.5 | ECEC4196_RS12265 or ECEC4196_RS16925 or WP_000097342.1 | -
2-aceto-2-hydroxybutanoate synthase | 2-Oxobutanoate + H+ + Pyruvate → (S)-2-Aceto-2-hydroxybutanoate + CO2 | cytosol | 2.2.1.6 | WP_000168421.1 or WP_000751612.1 | -
4-hydroxy-2-oxohexanoate pyruvate-lyase (propanal-forming) | Propanal + Pyruvate ⇌ 4-Hydroxy-2-oxohexanoate | cytosol | - | WP_001013525.1 or ECEC4196_RS23670 | -
D-Lactate Dehydrogenase | D-lactate + NAD+ ⇌ H+ + NADH + Pyruvate | cytosol | 1.1.1.28 | (ECEC4196_RS16925 or WP_000097342.1 or ECEC4196_RS12265) or (WP_000097342.1 or ECEC4196_RS16925 or ECEC4196_RS12265) | -
pyruvate formate lyase | CoA + Pyruvate → Acetyl-CoA + Formate | cytosol | 2.3.1.54 | (ECEC4196_RS06985 or ECEC4196_RS02635 or ECEC4196_RS12090) or (ECEC4196_RS12085 or ECEC4196_RS02630 or ECEC4196_RS21160) | -
acetaldehyde dehydrogenase (acetylating) | Acetaldehyde + CoA + NAD+ ⇌ Acetyl-CoA + H+ + NADH | cytosol | 1.2.1.10 | ECEC4196_RS10165 or ECEC4196_RS18060 or WP_000044300.1 | -
Acetyl-CoA:carbon-dioxide ligase (ADP-forming) | Acetyl-CoA + Carboxybiotin-carboxyl-carrier protein → Holocarboxylase (biotin covalent bound to Lys residue of apoC) + Malonyl-CoA | cytosol | 6.4.1.2 | ECEC4196_RS24645 and ECEC4196_RS11095 | -
Pyruvate-flavodoxin oxidoreductase (EC 1.2.7.-) | Acetyl-CoA + CO2 + Reduced ferredoxin ⇌ CoA + Oxidized ferredoxin + H+ + Pyruvate | cytosol | 1.2.7.1 | ECEC4196_RS16935 | -
pyruvate oxidase | H2O + Pyruvate + Ubiquinone-8 → Acetate + CO2 + Ubiquinol-8 | cytosol | 1.2.2.2 | ECEC4196_RS25475 | -
acetate kinase | Acetate + ATP ⇌ Acetyl phosphate + ADP | cytosol | 2.7.2.1 | (ECEC4196_RS11195 or WP_000095707.1 or ECEC4196_RS06980) or (WP_001301837.1 or ECEC4196_RS06980) | -
acylphosphatase (2) | Acetyl phosphate + H2O → Acetate + H+ + phosphate | cytosol | 3.6.1.7 | ECEC4196_RS20750 | -
Pyrophosphate:acetate phosphotransferase | Acetate + Diphosphate → Acetyl phosphate + phosphate | cytosol | - | ECEC4196_RS22805 or WP_000855395.1 or WP_000661633.1 or ECEC4196_RS23840 or WP_000038002.1 | -
phosphotransacetylase | Acetyl-CoA + phosphate ⇌ Acetyl phosphate + CoA | cytosol | 2.3.1.8 | WP_000582946.1 or WP_000086716.1 or ECEC4196_RS11190 | -
pyruvate oxidase | H+ + O2 + phosphate + Pyruvate → Acetyl phosphate + CO2 + Hydrogen peroxide | cytosol | 1.2.3.3 | WP_000815358.1 | -
Formate-hydrogen lyase | Formate + H+ → CO2 + Hydrogen | cytosol | 1.2.1.2, 1.12.1.2 | - | -
D-lactate dehydrogenase | D-lactate + Ubiquinone-8 → Pyruvate + Ubiquinol-8 | cytosol | 1.1.2.4 | ECEC4196_RS16925 or WP_000097342.1 or ECEC4196_RS12265 | -
aldehyde dehydrogenase (aminoacetaldehyde, nad[c]) | Aminoacetaldehyde + H2O + NAD+ ⇌ Glycine + 2 H+ + NADH | cytosol | 1.2.1.3 | WP_000153502.1 or WP_000048659.1 or WP_000115947.1 or WP_001075666.1 or WP_001301920.1 | -
(R)-Acetoin racemase | (R)-Acetoin ⇌ (S)-Acetoin | cytosol | - | WP_000816280.1 or ECEC4196_RS05805 | -
2-Oxogluterate synthase | CO2 + NADH + Succinyl-CoA → 2-Oxoglutarate + CoA + NAD+ | cytosol | 1.2.4.2, 1.8.1.4, 2.3.1.61 | ECEC4196_RS21950 or ECEC4196_RS21945 | -
alcohol dehydrogenase (glycerol) | D-Glyceraldehyde + H+ + NADH ⇌ Glycerol + NAD+ | cytosol | 1.1.1.1 | (ECEC4196_RS23805 or ECEC4196_RS16530 or ECEC4196_RS04610 or ECEC4196_RS18060 or ECEC4196_RS01020) or WP_001186359.1 | -
Alcohol Dehydrogenase (L-Lactaldehyde) | (S)-lactaldehyde + NAD+ → H+ + methylglyoxal + NADH | cytosol | 1.1.1.21, 1.1.1.6 | WP_001186359.1 | -
Lactaldehyde Dehydrogenase | H2O + (S)-lactaldehyde + NAD+ → 2 H+ + L-lactate + NADH | cytosol | 1.2.1.22 | ECEC4196_RS04620 or ECEC4196_RS16835 | -
S lactate acetaldehyde lyase formate forming | L-lactate → Acetaldehyde + Formate | cytosol | - | ECEC4196_RS00520 | -
L-Lactate dehydrogenase, irreversible | 2 Ferricytochrome c + L-lactate → 2 Ferrocytochrome C + 2 H+ + Pyruvate | cytosol | - | ECEC4196_RS04535 | -
L-Lactate dehydrogenase (ubiquinone) | L-lactate + Ubiquinone-8 → Pyruvate + Ubiquinol-8 | cytosol | 1.1.2.3 | ECEC4196_RS04535 | -
L-Lactate dehydrogenase (menaquinone) | L-lactate + Menaquinone 8 → Menaquinol 8 + Pyruvate | cytosol | 1.1.2.3 | ECEC4196_RS04535 | -
Lactaldehyde reductase (glycolaldehyde) | glycolaldehyde + H+ + NADH ⇌ 1,2-Ethanediol + NAD+ | cytosol | - | WP_000013588.1 or ECEC4196_RS08585 | -
Malic Enzyme (NADP) | L-malate + NADP+ → CO2 + NADPH + Pyruvate | cytosol | 1.1.1.40 | ECEC4196_RS10125 | -
Methylglyoxal Synthase | Dihydroxyacetone phosphate → methylglyoxal + phosphate | cytosol | 4.2.3.3 | WP_000424181.1 or ECEC4196_RS20780 | -
phosphoenolpyruvate carboxylase | CO2 + H2O + Phosphoenolpyruvate → H+ + Oxaloacetate + phosphate | cytosol | 4.1.1.31 | WP_001005582.1 or ECEC4196_RS02610 | -
Pyrophosphate:oxaloacetate carboxy-lyase (transphosphorylating) | Oxaloacetate + Diphosphate → CO2 + Phosphoenolpyruvate + phosphate | cytosol | - | WP_000122080.1 or ECEC4196_RS07950 | -